Cardiolipin Biosynthesis CL(14:0/18:0/20:4(5Z,8Z,11Z,14Z)/20:4(8Z,11Z,14Z,17Z)) (SMP0096749, PW097772)

Organism: Drosophila melanogaster
Category: Metabolic

Description
Cardiolipin (CL) is an important component of the inner mitochondrial membrane where it constitutes about 20% of the total lipid composition. It is essential for the optimal function of numerous enzymes that are involved in mitochondrial energy metabolism (Wikipedia). Cardiolipin biosynthesis occurs mainly in the mitochondria, but there also exists an alternative synthesis route for CDP-diacylglycerol that takes place in the endoplasmic reticulum. This second route may supplement this pathway. All membrane-localized enzymes are coloured dark green in the image. First, dihydroxyacetone phosphate (or glycerone phosphate) from glycolysis is used by the cytosolic enzyme glycerol-3-phosphate dehydrogenase [NAD(+)] to synthesize sn-glycerol 3-phosphate. Second, the mitochondrial outer membrane enzyme glycerol-3-phosphate acyltransferase esterifies an acyl-group to the sn-1 position of sn-glycerol 3-phosphate to form 1-acyl-sn-glycerol 3-phosphate (lysophosphatidic acid or LPA). Third, the enzyme 1-acyl-sn-glycerol-3-phosphate acyltransferase converts LPA into phosphatidic acid (PA or 1,2-diacyl-sn-glycerol 3-phosphate) by esterifying an acyl-group to the sn-2 position of the glycerol backbone. PA is then transferred to the inner mitochondrial membrane to continue cardiolipin synthesis. Fourth, magnesium-dependent phosphatidate cytidylyltransferase catalyzes the conversion of PA into CDP-diacylglycerol. Fifth, CDP-diacylglycerol--glycerol-3-phosphate 3-phosphatidyltransferase synthesizes phosphatidylglycerophosphate (PGP). Sixth, phosphatidylglycerophosphatase and protein-tyrosine phosphatase dephosphorylates PGP to form phosphatidylglycerol (PG). Last, cardiolipin synthase catalyzes the synthesis of cardiolipin by transferring a phosphatidyl group from a second CDP-diacylglycerol to PG. It requires a divalent metal cation cofactor.

Proteins
Phosphatidate cytidylyltransferase (CdsA-RA, B6IDT4); BcDNA.GH07066 (mino, Q9Y137); 1-acyl-sn-glycerol-3-phosphate acyltransferase (Agpat1, Q9VYJ4); Glycerol-3-phosphate dehydrogenase [NAD(+)], cytoplasmic (Gpdh, Q9VML0); CDP-diacylglycerol--glycerol-3-phosphate 3-phosphatidyltransferase (PL D, Q9VE36); Phosphatidylglycerophosphatase and protein-tyrosine phosphatase 1 (PTPMT1, Q9VCI6); Probable cardiolipin synthase (CMP-forming) (CLS, Q9VBN4)

Metabolites
CDP-DG(14:0/18:0); CDP-DG(20:4(5Z,8Z,11Z,14Z)/20:4(8Z,11Z,14Z,17Z)); CL(14:0/18:0/20:4(5Z,8Z,11Z,14Z)/20:4(8Z,11Z,14Z,17Z)); Coenzyme A; Cytidine monophosphate; Cytidine triphosphate; Dihydroxyacetone phosphate; Glycerol 3-phosphate; Hydrogen Ion; LPA(14:0/0:0); NAD; NADH; PA(14:0/18:0); PG(14:0/18:0); PGP(14:0/18:0); Phosphate; Pyrophosphate; Stearoyl-CoA; Tetradecanoyl-CoA; Water

Reactions and transport
1. NADH + Dihydroxyacetone phosphate + Hydrogen Ion => NAD + Glycerol 3-phosphate; catalysed by Glycerol-3-phosphate dehydrogenase [NAD(+)], cytoplasmic (Gpdh)
2. Tetradecanoyl-CoA + Glycerol 3-phosphate => Coenzyme A + LPA(14:0/0:0); catalysed by BcDNA.GH07066 (mino)
3. Stearoyl-CoA + LPA(14:0/0:0) => Coenzyme A + PA(14:0/18:0); catalysed by 1-acyl-sn-glycerol-3-phosphate acyltransferase (Agpat1)
4. Transport: PA(14:0/18:0) [Mitochondrial Outer Membrane] => PA(14:0/18:0) [Mitochondrial Inner Membrane]
5. Cytidine triphosphate + PA(14:0/18:0) => CDP-DG(14:0/18:0) + Pyrophosphate; catalysed by Phosphatidate cytidylyltransferase (CdsA-RA); EC 2.7.7.41
6. CDP-DG(14:0/18:0) + Glycerol 3-phosphate => Cytidine monophosphate + PGP(14:0/18:0); catalysed by CDP-diacylglycerol--glycerol-3-phosphate 3-phosphatidyltransferase (PL D); EC 2.7.8.5
7. Water + PGP(14:0/18:0) => PG(14:0/18:0) + Phosphate; catalysed by Phosphatidylglycerophosphatase and protein-tyrosine phosphatase 1 (PTPMT1)
8. PG(14:0/18:0) + CDP-DG(20:4(5Z,8Z,11Z,14Z)/20:4(8Z,11Z,14Z,17Z)) => Cytidine monophosphate + CL(14:0/18:0/20:4(5Z,8Z,11Z,14Z)/20:4(8Z,11Z,14Z,17Z)); catalysed by Probable cardiolipin synthase (CMP-forming) (CLS)

Linked pathways
Glycolysis via Dihydroxyacetone phosphate